Thiamine metabolism in an organism or community that the file does not name
Subsystem of SRR9206076.asm1 (Gibbons-Lab/2021_microbiome_course_data), a genome-scale metabolic model of an organism or community that the file does not name. It holds 5 reactions and 3 genes.
The model file names no subsystems; reactions are grouped by the subsystem or pathway that their identifiers have in BiGG, VMH, KEGG or MetaCyc, so a group may be only a fragment of its pathway.

- 5-amino-1-(5-phospho-D-ribosyl)imidazole + 2 H+ -> 4-Amino-5-hydroxymethyl-2-methylpyrimidine + Glycolaldehyde + Phosphate in the cytosol. 4 amino 5 hydroxymethyl 2 methylpyrimidine synthetase, encoded by k141_419_28.
- H2O + Thiamin monophosphate -> Phosphate + Thiamin in the cytosol. Thiamin phosphatase (EC 3.1.3.2), no gene assigned.
- ATP + Thiamin -> AMP + H+ + Thiamine diphosphate in the cytosol. Thiamine diphosphokinase (EC 2.7.6.2), encoded by k141_392_12.
- H2O + Thiamin -> 4-Amino-5-hydroxymethyl-2-methylpyrimidine + 4-Methyl-5-(2-hydroxyethyl)-thiazole + H+ in the cytosol. Thiaminase (EC 3.5.99.2), no gene assigned.
- L-Cysteine + 1-deoxy-D-xylulose + Oxidized ferredoxin + L-Tyrosine -> 4-Hydroxy-benzyl alcohol + 4-Methyl-5-(2-hydroxyethyl)-thiazole + CO2 + Reduced ferredoxin + H2O + 2 H+ + Ammonium + Pyruvate in the cytosol. Thiazole synthesis from xylulose, encoded by k141_419_27.

Genes: k141_419_28, k141_419_27, k141_392_12